output_orthofinder_from_sf301 (PaulineGHG/aucomana): flavin biosynthesis III (fungi)
Organism: an organism or community that the file does not name
3 reactions and 4 genes.

1. 3,4 dihydroxy-2-butanone-4-phosphate synthase (DIOHBUTANONEPSYN-RXN)
   D-ribulose 5-phosphate => H+ + formate + 1-deoxy-L-glycero-tetrulose 4-phosphate  (cytosol)
   Genes: ECIAI1_3189

2. GTP cyclohydrolase II (GTP-CYCLOHYDRO-II-RXN)
   3 H2O + GTP => 2 H+ + diphosphate + 2,5-diamino-6-(5-phospho-D-ribosylamino)pyrimidin-4(3H)-one + formate  (cytosol)
   Genes: ECIAI1_1300

3. riboflavin synthase, beta chain (RIBOFLAVIN-SYN-RXN)
   H+ + 2 6,7-dimethyl-8-(1-D-ribityl)lumazine => 5-amino-6-(D-ribitylamino)uracil + riboflavin  (cytosol)
   Genes: (ECIAI1_0415) or (ECIAI1_1714)